Nitrogen metabolism in Escherichia coli P0299917 6
Subsystem of AGORA2 Escherichia coli P0299917 6, a genome-scale metabolic model of Escherichia coli P0299917 6, version 2.01. It holds 6 reactions and 3 genes.

1. carbamate hydro-lyase, EC 4.2.1.104
   Cyanate + H2O -> Carbamate  (cytosol)
   Genes: ECP02999176_RS01730

2. carbamate hydro-lyase, EC 4.2.1.104
   Carbamate + 2 H+ <-> CO2 + Ammonium  (cytosol)
   Genes: ECP02999176_RS01730

3. Cyanate C-N-lyase
   Cyanate + H+ + Bicarbonate <-> Carbamate + CO2  (cytosol)
   Genes: ECP02999176_RS01730

4. nitric oxide dioxygenase, EC 1.14.12.17
   NADH + 2 Nitric oxide + 2 O2 -> H+ + NAD+ + 2 Nitrate  (cytosol)
   Genes: 1116052.3.2843_88.peg

5. nitric oxide dioxygenase, EC 1.14.12.17
   NADPH + 2 Nitric oxide + 2 O2 -> H+ + NADP+ + 2 Nitrate  (cytosol)
   Genes: 1116052.3.2843_88.peg

6. Ureidoglycolate hydrolase, EC 3.5.3.19
   H2O + 2 H+ + (-)-Ureidoglycolate -> CO2 + glyoxylate + 2 Ammonium  (cytosol)
   Genes: ECP02999176_RS02835

Genes: ECP02999176_RS01730, 1116052.3.2843_88.peg, ECP02999176_RS02835